tabtoxinine-beta-lactam biosynthesis in an organism or community that the file does not name
Subsystem of metaCycRxns (SysBioChalmers/RAVEN), a genome-scale metabolic model of an organism or community that the file does not name. It holds 6 reactions.

- tetrahydrodipicolinate → tabtoxinine-beta-lactam. RXN-19260, no gene assigned.
- tabtoxinine-beta-lactam → (2S,5S)-5-(aminomethyl)-5-hydroxy-6-oxopiperidine-2-carboxylate. RXN-19258, no gene assigned. PMID 22994681.
- Acetyl-CoA + tabtoxinine-beta-lactam → CoA + N-acetyl-tabtoxinine-beta-lactam + H+. RXN-19257, no gene assigned. PMID 22994681.
- ATP + tabtoxinine-beta-lactam + L-Threonine → AMP + beta-tabtoxin + PPi + H+. RXN-19254, no gene assigned. PMID 22994681.
- beta-tabtoxin → N-[(2S,5S)-5-(aminomethyl)-5-hydroxy-6-oxopiperidine-2-carbonyl]-L-threonine. RXN-19259, no gene assigned. PMID 22994681.
- beta-tabtoxin + H2O → tabtoxinine-beta-lactam + L-Threonine. RXN-19255, no gene assigned. PMID 22994681.